One subsystem of AGORA2 Enterococcus faecalis TX0411, a genome-scale metabolic model of Enterococcus faecalis TX0411, version 2.01: 5 reactions and 9 genes.

1. Cystathionine Gamma-Lyase, EC 4.4.1.1
   Water + selenomethionine <=> 2-Oxobutanoate + Methaneselenol + Ammonium  (cytosol)
   Genes: 749506.3.2588.peg
   KEGG R04770

2. Se-Adenosylselenohomocysteine Hydrolase, EC 3.3.1.1
   Water + Se-Adenosylselenohomocysteine => Adenosine + Selenohomocysteine  (cytosol)
   Genes: WP_002406506.1 or HMPREF9509_RS15445 or HMPREF9509_RS08840 or WP_002355386.1
   MetaNetX MNXR4794

3. Selanocystathionine Beta-Synthase, EC 4.2.1.22
   Selenohomocysteine + L-serine => Water + Selenocystathionine  (cytosol)
   Genes: HMPREF9509_RS17155
   MetaNetX MNXR4803

4. Selenophosphate Synthase, EC 2.7.9.3
   ATP + Water + Selenide => AMP + hydrogenphosphate + Selenophosphate  (cytosol)
   Genes: HMPREF9509_RS07290
   MetaNetX MNXR84186

5. selenocysteine synthase, EC 2.9.1.1
   Selenophosphate + L-Seryl-tRNA(Sec) => proton + hydrogenphosphate + L-Selenocysteinyl-tRNA(Sec)  (cytosol)
   Genes: HMPREF9509_RS07050 or WP_002384145.1

Genes: 749506.3.2588.peg, WP_002406506.1, HMPREF9509_RS15445, HMPREF9509_RS08840, WP_002355386.1, HMPREF9509_RS07050, WP_002384145.1, HMPREF9509_RS17155, HMPREF9509_RS07290

Subsystem: Selenoamino acid metabolism